Pathway: Carbon metabolism - Pichia kudriavzevii
KEGG pathway pkz01200
Organism: Pichia kudriavzevii (Eukaryotes > Fungi > Ascomycetes > Pichiomycetes)
Genes are placed on KEGG's reference pathway by orthology. The organism may not use every step.
Class: Pathway map

[Pentose phosphate pathway (Pentose phosphate cycle) (module M00004, complete in this genome)]
Step 1: beta-D-Glucose 6-phosphate => D-Glucono-1,5-lactone 6-phosphate. beta-D-Glucose 6-phosphate + NADP+ <=> D-Glucono-1,5-lactone 6-phosphate + NADPH + H+ (R02736, EC 1.1.1.363, 1.1.1.49). Catalysed by glucose-6-phosphate 1-dehydrogenase: C5L36_0A11100. Alternatively: beta-D-Glucose 6-phosphate + NAD+ <=> D-Glucono-1,5-lactone 6-phosphate + NADH + H+ (R10907, EC 1.1.1.363). Catalysed by glucose-6-phosphate 1-dehydrogenase: C5L36_0A11100.
Step 2: D-Glucono-1,5-lactone 6-phosphate => 6-Phospho-D-gluconate. D-Glucono-1,5-lactone 6-phosphate + H2O <=> 6-Phospho-D-gluconate (R02035, EC 3.1.1.31). Catalysed by 6-phosphogluconolactonase: C5L36_0D02570, C5L36_0E01380.
Step 3: 6-Phospho-D-gluconate => D-Ribulose 5-phosphate. 6-Phospho-D-gluconate + NADP+ <=> D-Ribulose 5-phosphate + CO2 + NADPH + H+ (R01528, EC 1.1.1.44). Catalysed by 6-phosphogluconate dehydrogenase: C5L36_0C07630. Alternatively: 6-Phospho-D-gluconate + NAD+ <=> D-Ribulose 5-phosphate + CO2 + NADH + H+ (R10221, EC 1.1.1.343). Catalysed by 6-phosphogluconate dehydrogenase: C5L36_0C07630.
Step 4: D-Ribulose 5-phosphate <=> D-Xylulose 5-phosphate (R01529, EC 5.1.3.1). Catalysed by ribulose-phosphate 3-epimerase: C5L36_0E02120.
Step 5: From the product of step 3: D-Ribulose 5-phosphate <=> D-Ribose 5-phosphate. D-Ribose 5-phosphate <=> D-Ribulose 5-phosphate (R01056, EC 5.3.1.6). Catalysed by ribose 5-phosphate isomerase A: C5L36_0C03650.
Step 6: D-Ribose 5-phosphate + D-Xylulose 5-phosphate <=> Sedoheptulose 7-phosphate + D-Glyceraldehyde 3-phosphate. Sedoheptulose 7-phosphate + D-Glyceraldehyde 3-phosphate <=> D-Ribose 5-phosphate + D-Xylulose 5-phosphate (R01641, EC 2.2.1.1). Catalysed by transketolase: C5L36_0C01550.
Step 7: Sedoheptulose 7-phosphate + D-Glyceraldehyde 3-phosphate <=> D-Erythrose 4-phosphate + D-Fructose 6-phosphate (R08575, EC 2.2.1.2). Catalysed by transaldolase: C5L36_0B01030.
Step 8: D-Erythrose 4-phosphate + D-Xylulose 5-phosphate <=> D-Fructose 6-phosphate + D-Glyceraldehyde 3-phosphate. D-Fructose 6-phosphate + D-Glyceraldehyde 3-phosphate <=> D-Erythrose 4-phosphate + D-Xylulose 5-phosphate (R01067, EC 2.2.1.1). Catalysed by transketolase: C5L36_0C01550.
Step 9: D-Fructose 6-phosphate <=> alpha-D-Glucose 6-phosphate. alpha-D-Glucose 6-phosphate <=> D-Fructose 6-phosphate (R13199, EC 5.3.1.9). Catalysed by glucose-6-phosphate isomerase: C5L36_0B12160.
Step 10: alpha-D-Glucose 6-phosphate <=> beta-D-Glucose 6-phosphate (R02739, EC 5.3.1.9). Catalysed by glucose-6-phosphate isomerase: C5L36_0B12160.

[Glycolysis (Embden-Meyerhof pathway), glucose => pyruvate (module M00001, complete in this genome)]
Step 1: alpha-D-Glucose => alpha-D-Glucose 6-phosphate. ATP + alpha-D-Glucose <=> ADP + alpha-D-Glucose 6-phosphate (R01786, EC 2.7.1.1). Catalysed by hexokinase: C5L36_0B08820, C5L36_0C00280, C5L36_0D03070, C5L36_0D05250.
Step 2: alpha-D-Glucose 6-phosphate <=> D-Fructose 6-phosphate. Reaction R13199 (C5L36_0B12160), as in step 9 of module M00004.
Step 3: D-Fructose 6-phosphate => D-Fructose 1,6-bisphosphate. ATP + D-Fructose 6-phosphate <=> ADP + D-Fructose 1,6-bisphosphate (R00756, EC 2.7.1.11). Catalysed by 6-phosphofructokinase 1: C5L36_0A07390, C5L36_0E01970.
Step 4: D-Fructose 1,6-bisphosphate <=> Glycerone phosphate + D-Glyceraldehyde 3-phosphate (R01068, EC 4.1.2.13). Catalysed by fructose-bisphosphate aldolase, class II: C5L36_0C08600.
Step 5: Glycerone phosphate <=> D-Glyceraldehyde 3-phosphate. D-Glyceraldehyde 3-phosphate <=> Glycerone phosphate (R01015, EC 5.3.1.1). Catalysed by triosephosphate isomerase (TIM): C5L36_0A00870.
Step 6: D-Glyceraldehyde 3-phosphate <=> 3-Phospho-D-glyceroyl phosphate. D-Glyceraldehyde 3-phosphate + Orthophosphate + NAD+ <=> 3-Phospho-D-glyceroyl phosphate + NADH + H+ (R01061, EC 1.2.1.12). Catalysed by glyceraldehyde 3-phosphate dehydrogenase (phosphorylating): C5L36_0A12800.
Step 7: 3-Phospho-D-glyceroyl phosphate <=> 3-Phospho-D-glycerate. ATP + 3-Phospho-D-glycerate <=> ADP + 3-Phospho-D-glyceroyl phosphate (R01512, EC 2.7.2.3). Catalysed by phosphoglycerate kinase: C5L36_0A12480.
Step 8: 3-Phospho-D-glycerate <=> 2-Phospho-D-glycerate. 2-Phospho-D-glycerate <=> 3-Phospho-D-glycerate (R01518, EC 5.4.2.11). Catalysed by 2,3-bisphosphoglycerate-dependent phosphoglycerate mutase: C5L36_0C08300, C5L36_0E01750.
Step 9: 2-Phospho-D-glycerate <=> Phosphoenolpyruvate. 2-Phospho-D-glycerate <=> Phosphoenolpyruvate + H2O (R00658, EC 4.2.1.11). Catalysed by enolase 1/2/3: C5L36_0C00400.
Step 10: Phosphoenolpyruvate => Pyruvate. ATP + Pyruvate <=> ADP + Phosphoenolpyruvate (R00200, EC 2.7.1.40). Catalysed by pyruvate kinase: C5L36_0A06840.

[Citrate cycle (TCA cycle, Krebs cycle) (module M00009, complete in this genome)]
Step 1: Acetyl-CoA + Oxaloacetate <=> Citrate. Citrate + CoA <=> Acetyl-CoA + H2O + Oxaloacetate (R00351, EC 2.3.3.1). Catalysed by citrate synthase: C5L36_0A01330.
Step 2: Citrate => Isocitrate. Citrate <=> cis-Aconitate + H2O (R01325, EC 4.2.1.3). Catalysed by aconitate hydratase: C5L36_0C08340. Then: Isocitrate <=> cis-Aconitate + H2O (R01900, EC 4.2.1.3). Catalysed by aconitate hydratase: C5L36_0C08340. Alternatively: Citrate <=> Isocitrate (R01324, EC 4.2.1.3). Catalysed by aconitate hydratase: C5L36_0C08340.
Step 3: Isocitrate => 2-Oxoglutarate. Isocitrate + NADP+ <=> Oxalosuccinate + NADPH + H+ (R01899, EC 1.1.1.42). Catalysed by isocitrate dehydrogenase: C5L36_0C02220, C5L36_0C07130. Then: Oxalosuccinate <=> 2-Oxoglutarate + CO2 (R00268, EC 1.1.1.42). Catalysed by isocitrate dehydrogenase: C5L36_0C02220, C5L36_0C07130. Alternatively: Isocitrate + NADP+ <=> 2-Oxoglutarate + CO2 + NADPH + H+ (R00267, EC 1.1.1.42). Catalysed by isocitrate dehydrogenase: C5L36_0C02220, C5L36_0C07130. Alternatively: Isocitrate + NAD+ <=> 2-Oxoglutarate + CO2 + NADH + H+ (R00709, EC 1.1.1.41). Catalysed by isocitrate dehydrogenase (NAD+): C5L36_0C04360, C5L36_0D03230.
Step 4: 2-Oxoglutarate + Enzyme N6-(lipoyl)lysine => [Dihydrolipoyllysine-residue succinyltransferase] S-succinyldihydrolipoyllysine. 2-Oxoglutarate + Thiamin diphosphate <=> 3-Carboxy-1-hydroxypropyl-ThPP + CO2 (R00621, EC 1.2.4.2). Catalysed by 2-oxoglutarate dehydrogenase E1 component: C5L36_0C10390. Then: 3-Carboxy-1-hydroxypropyl-ThPP + Enzyme N6-(lipoyl)lysine <=> [Dihydrolipoyllysine-residue succinyltransferase] S-succinyldihydrolipoyllysine + Thiamin diphosphate (R03316, EC 1.2.4.2). Catalysed by 2-oxoglutarate dehydrogenase E1 component: C5L36_0C10390. Alternatively: 2-Oxoglutarate + Enzyme N6-(lipoyl)lysine <=> [Dihydrolipoyllysine-residue succinyltransferase] S-succinyldihydrolipoyllysine + CO2 (R01700, EC 1.2.4.2). Catalysed by 2-oxoglutarate dehydrogenase E1 component: C5L36_0C10390.
Step 5: [Dihydrolipoyllysine-residue succinyltransferase] S-succinyldihydrolipoyllysine => Succinyl-CoA + Enzyme N6-(dihydrolipoyl)lysine. Succinyl-CoA + Enzyme N6-(dihydrolipoyl)lysine <=> CoA + [Dihydrolipoyllysine-residue succinyltransferase] S-succinyldihydrolipoyllysine (R02570, EC 2.3.1.61). Catalysed by 2-oxoglutarate dehydrogenase E2 component (dihydrolipoamide succinyltransferase): C5L36_0D06400.
Step 6: Enzyme N6-(dihydrolipoyl)lysine => Enzyme N6-(lipoyl)lysine. Enzyme N6-(dihydrolipoyl)lysine + NAD+ <=> Enzyme N6-(lipoyl)lysine + NADH + H+ (R07618, EC 1.8.1.4). Catalysed by dihydrolipoyl dehydrogenase: C5L36_0A06300.
Step 7: Succinyl-CoA <=> Succinate. GTP + Succinate + CoA <=> GDP + Orthophosphate + Succinyl-CoA (R00432, EC 6.2.1.4). Catalysed by succinyl-CoA synthetase alpha subunit: C5L36_0B11140; succinyl-CoA synthetase beta subunit: C5L36_0A11560. Alternatively: ITP + Succinate + CoA <=> IDP + Orthophosphate + Succinyl-CoA (R00727, EC 6.2.1.4). Catalysed by succinyl-CoA synthetase alpha subunit: C5L36_0B11140; succinyl-CoA synthetase beta subunit: C5L36_0A11560.
Step 8: Succinate <=> Fumarate. Quinone + Succinate <=> Hydroquinone + Fumarate (R02164, EC 1.3.5.1). Catalysed by succinate dehydrogenase (ubiquinone) flavoprotein subunit: C5L36_0A12980; succinate dehydrogenase (ubiquinone) iron-sulfur subunit: C5L36_0A03380; succinate dehydrogenase (ubiquinone) cytochrome b560 subunit: C5L36_0C09790; succinate dehydrogenase (ubiquinone) membrane anchor subunit: C5L36_0E04220.
Step 9: Fumarate <=> (S)-Malate. (S)-Malate <=> Fumarate + H2O (R01082, EC 4.2.1.2). Catalysed by fumarate hydratase, class II: C5L36_0B00710.
Step 10: (S)-Malate <=> Oxaloacetate. (S)-Malate + NAD+ <=> Oxaloacetate + NADH + H+ (R00342, EC 1.1.1.37). Catalysed by malate dehydrogenase: C5L36_0A07350, C5L36_0A12710, C5L36_0E04340.

[Glyoxylate cycle (module M00012, complete in this genome)]
Step 1: Acetyl-CoA + Oxaloacetate <=> Citrate. Reaction R00351 (C5L36_0A01330), as in step 1 of module M00009.
Step 2: Citrate => cis-Aconitate. Reaction R01325 (C5L36_0C08340), as in step 2 of module M00009.
Step 3: cis-Aconitate => Isocitrate. Reaction R01900 (C5L36_0C08340), as in step 2 of module M00009.
Step 4: Isocitrate => Glyoxylate. Isocitrate <=> Succinate + Glyoxylate (R00479, EC 4.1.3.1). Catalysed by isocitrate/methylisocitrate lyase: C5L36_0B10830.
Step 5: Acetyl-CoA + Glyoxylate <=> (S)-Malate. (S)-Malate + CoA <=> Acetyl-CoA + H2O + Glyoxylate (R00472, EC 2.3.3.9). Catalysed by malate synthase: C5L36_0E02440.
Step 6: (S)-Malate <=> Oxaloacetate. Reaction R00342 (C5L36_0A07350, C5L36_0A12710, C5L36_0E04340), as in step 10 of module M00009.

[Glycine cleavage system (module M00621, complete in this genome)]
Step 1: Glycine + Lipoylprotein <=> [Protein]-S8-aminomethyldihydrolipoyllysine + CO2 (R03425, EC 1.4.4.2). Catalysed by glycine cleavage system P protein (glycine dehydrogenase): C5L36_0C05860.
Step 2: [Protein]-S8-aminomethyldihydrolipoyllysine + Tetrahydrofolate <=> Dihydrolipoylprotein + 5,10-Methylenetetrahydrofolate + Ammonia (R04125, EC 2.1.2.10). Catalysed by glycine cleavage system T protein (aminomethyltransferase): C5L36_0A08520.
Step 3: Dihydrolipoylprotein => Lipoylprotein. Dihydrolipoylprotein + NAD+ <=> Lipoylprotein + NADH + H+ (R03815, EC 1.8.1.4). Catalysed by dihydrolipoyl dehydrogenase: C5L36_0A06300.
Step 4: From the substrate of step 2: Glycine + Tetrahydrofolate => Ammonia + 5,10-Methylenetetrahydrofolate. Glycine + Tetrahydrofolate + NAD+ <=> 5,10-Methylenetetrahydrofolate + Ammonia + CO2 + NADH + H+ (R01221, EC 1.4.1.27). Catalysed by glycine cleavage system P protein (glycine dehydrogenase): C5L36_0C05860; dihydrolipoyl dehydrogenase: C5L36_0A06300; glycine cleavage system T protein (aminomethyltransferase): C5L36_0A08520; glycine cleavage system H protein: C5L36_0A07580.

[Serine biosynthesis, glycerate-3P => serine (module M00020, complete in this genome)]
Step 1: 3-Phospho-D-glycerate => 3-Phosphonooxypyruvate. 3-Phospho-D-glycerate + NAD+ <=> 3-Phosphonooxypyruvate + NADH + H+ (R01513, EC 1.1.1.95). Catalysed by D-3-phosphoglycerate dehydrogenase / 2-oxoglutarate reductase: C5L36_0A09400.
Step 2: 3-Phosphonooxypyruvate => O-Phospho-L-serine. O-Phospho-L-serine + 2-Oxoglutarate <=> 3-Phosphonooxypyruvate + L-Glutamate (R04173, EC 2.6.1.52). Catalysed by phosphoserine aminotransferase: C5L36_0D02050.
Step 3: O-Phospho-L-serine => L-Serine. O-Phospho-L-serine + H2O <=> L-Serine + Orthophosphate (R00582, EC 3.1.3.3). Catalysed by phosphoserine phosphatase: C5L36_0B06340.

[Reductive pentose phosphate cycle (Calvin cycle) (module M00165, partly present)]
Step 1: CO2 + D-Ribulose 1,5-bisphosphate => 3-Phospho-D-glycerate. Reaction R00024. No gene is listed for this step.
Step 2: 3-Phospho-D-glycerate <=> 3-Phospho-D-glyceroyl phosphate. Reaction R01512 (C5L36_0A12480), as in step 7 of module M00001.
Step 3: 3-Phospho-D-glyceroyl phosphate <=> D-Glyceraldehyde 3-phosphate. Reaction R01061 (C5L36_0A12800), as in step 6 of module M00001.
Step 4: D-Glyceraldehyde 3-phosphate <=> Glycerone phosphate. Reaction R01015 (C5L36_0A00870), as in step 5 of module M00001.
Step 5: D-Glyceraldehyde 3-phosphate + Glycerone phosphate <=> D-Fructose 1,6-bisphosphate. Reaction R01068 (C5L36_0C08600), as in step 4 of module M00001.
Step 6: D-Fructose 1,6-bisphosphate => D-Fructose 6-phosphate. D-Fructose 1,6-bisphosphate + H2O <=> D-Fructose 6-phosphate + Orthophosphate (R00762, EC 3.1.3.11). Catalysed by fructose-1,6-bisphosphatase I: C5L36_0C05620.
Step 7: D-Fructose 6-phosphate + D-Glyceraldehyde 3-phosphate <=> D-Erythrose 4-phosphate + D-Xylulose 5-phosphate. Reaction R01067 (C5L36_0C01550), as in step 8 of module M00004.
Step 8: D-Erythrose 4-phosphate + Glycerone phosphate => Sedoheptulose 1,7-bisphosphate. Sedoheptulose 1,7-bisphosphate <=> Glycerone phosphate + D-Erythrose 4-phosphate (R01829, EC 4.1.2.13). Catalysed by fructose-bisphosphate aldolase, class II: C5L36_0C08600.
Step 9: From the product of step 7: D-Erythrose 4-phosphate + D-Fructose 6-phosphate <=> Sedoheptulose 7-phosphate + D-Glyceraldehyde 3-phosphate. Reaction R08575 (C5L36_0B01030), as in step 7 of module M00004.
Step 10: From the product of step 8: Sedoheptulose 1,7-bisphosphate => Sedoheptulose 7-phosphate. Reaction R01845. No gene is listed for this step.
Step 11: Sedoheptulose 7-phosphate + D-Glyceraldehyde 3-phosphate <=> D-Ribose 5-phosphate + D-Xylulose 5-phosphate. Reaction R01641 (C5L36_0C01550), as in step 6 of module M00004.
Step 12: D-Ribose 5-phosphate <=> D-Ribulose 5-phosphate. Reaction R01056 (C5L36_0C03650), as in step 5 of module M00004.
Step 13: From the product of step 11: D-Xylulose 5-phosphate <=> D-Ribulose 5-phosphate. Reaction R01529 (C5L36_0E02120), as in step 4 of module M00004.
Step 14: D-Ribulose 5-phosphate => D-Ribulose 1,5-bisphosphate. Reaction R01523. No gene is listed for this step.

[Photorespiration (module M00532, partly present)]
Step 1: D-Ribulose 1,5-bisphosphate => 2-Phosphoglycolate + 3-Phospho-D-glycerate. Reaction R03140. No gene is listed for this step.
Step 2: 2-Phosphoglycolate => Glycolate. Reaction R01334. No gene is listed for this step.
Step 3: Glycolate + Oxygen => Glyoxylate + Hydrogen peroxide. Reaction R00475. No gene is listed for this step.
Step 4: Hydrogen peroxide => Oxygen. 2 Hydrogen peroxide <=> Oxygen + 2 H2O (R00009, EC 1.11.1.6). Catalysed by catalase: C5L36_0B00130.
Step 5: From the product of step 3: Glyoxylate + L-Glutamate => 2-Oxoglutarate + Glycine. Glycine + 2-Oxoglutarate <=> Glyoxylate + L-Glutamate (R00372, EC 2.6.1.44). Catalysed by alanine-glyoxylate transaminase / serine-glyoxylate transaminase / serine-pyruvate transaminase: C5L36_0C06640.
- Alternative to step 5: Glyoxylate => Glycine. L-Alanine + Glyoxylate <=> Pyruvate + Glycine (R00369, EC 2.6.1.44). Catalysed by alanine-glyoxylate transaminase / serine-glyoxylate transaminase / serine-pyruvate transaminase: C5L36_0C06640.
Step 6: Glycine => L-Serine. 5,10-Methylenetetrahydrofolate + Glycine + H2O <=> Tetrahydrofolate + L-Serine (R00945, EC 2.1.2.1). Catalysed by glycine hydroxymethyltransferase: C5L36_0B04660, C5L36_0C06620.
Step 7: L-Serine + Glyoxylate <=> Hydroxypyruvate + Glycine (R00588, EC 2.6.1.45). Catalysed by alanine-glyoxylate transaminase / serine-glyoxylate transaminase / serine-pyruvate transaminase: C5L36_0C06640.
Step 8: Hydroxypyruvate => D-Glycerate. Reaction R01388 or R01392. No gene is listed for this step.
Step 9: D-Glycerate => 3-Phospho-D-glycerate. ATP + D-Glycerate <=> ADP + 3-Phospho-D-glycerate (R01514, EC 2.7.1.31). Catalysed by D-glycerate 3-kinase: C5L36_0B03680.
Step 10: From the product of step 7: Glycine => Ammonia. Reaction R01221 (C5L36_0C05860, C5L36_0A06300, C5L36_0A08520, C5L36_0A07580), as in step 4 of module M00621.

[C4-dicarboxylic acid cycle, NAD - malic enzyme type (module M00171, partly present)]
Step 1: Phosphoenolpyruvate => Oxaloacetate. Reaction R00345. No gene is listed for this step.
Step 2: Oxaloacetate <=> L-Aspartate. L-Aspartate + 2-Oxoglutarate <=> Oxaloacetate + L-Glutamate (R00355, EC 2.6.1.1). Catalysed by aspartate aminotransferase, cytoplasmic: C5L36_0A01090; aspartate aminotransferase, mitochondrial: C5L36_0B06490.
Step 3: L-Aspartate <=> Oxaloacetate. Reaction R00355 (C5L36_0A01090, C5L36_0B06490), as in step 2 of module M00171.
Step 4: Oxaloacetate <=> (S)-Malate. Reaction R00342 (C5L36_0A07350, C5L36_0A12710, C5L36_0E04340), as in step 10 of module M00009.
Step 5: (S)-Malate <=> Pyruvate. (S)-Malate + NAD+ <=> Pyruvate + CO2 + NADH + H+ (R00214, EC 1.1.1.38). Catalysed by malate dehydrogenase (oxaloacetate-decarboxylating): C5L36_0C07320.
Step 6: Pyruvate <=> L-Alanine. L-Alanine + 2-Oxoglutarate <=> Pyruvate + L-Glutamate (R00258, EC 2.6.1.2). Catalysed by alanine transaminase: C5L36_0A03160.
Step 7: L-Alanine <=> Pyruvate. Reaction R00258 (C5L36_0A03160), as in step 6 of module M00171.
Step 8: Pyruvate => Phosphoenolpyruvate. Reaction R00206. No gene is listed for this step.

[Malonate semialdehyde pathway, propanoyl-CoA => acetyl-CoA (module M00013, partly present)]
Step 1: Propanoyl-CoA => Propenoyl-CoA. Propanoyl-CoA + Oxygen <=> Propenoyl-CoA + Hydrogen peroxide (R12356, EC 1.3.3.6). Catalysed by acyl-CoA oxidase: C5L36_0C05250.
Step 2: Propenoyl-CoA => 3-Hydroxypropionyl-CoA. 3-Hydroxypropionyl-CoA <=> Propenoyl-CoA + H2O (R03045, EC 4.2.1.-). Catalysed by multifunctional beta-oxidation protein: C5L36_0C08520.
Step 3: 3-Hydroxypropionyl-CoA => 3-Hydroxypropanoate. 3-Hydroxypropanoate + CoA <=> 3-Hydroxypropionyl-CoA + H2O (R03158, EC 3.1.2.4). Catalysed by 3-hydroxyisobutyryl-CoA hydrolase: C5L36_0B01360.
Step 4: 3-Hydroxypropanoate => 3-Oxopropanoate. Reaction R01608. No gene is listed for this step.
Step 5: 3-Oxopropanoate => Acetyl-CoA. Reaction R00705 or R00706. No gene is listed for this step.

[Further reactions]
- Acetoacetyl-CoA <=> Acetyl-CoA. 2 Acetyl-CoA <=> CoA + Acetoacetyl-CoA (R00238, EC 2.3.1.9). Catalysed by acetyl-CoA C-acetyltransferase: C5L36_0B09210.
- Pyruvate => Oxaloacetate. ATP + Pyruvate + HCO3- <=> ADP + Orthophosphate + Oxaloacetate (R00344, EC 6.4.1.1). Catalysed by pyruvate carboxylase: C5L36_0A02450.
- Acetate => Acetyl-CoA. ATP + Acetate + CoA <=> AMP + Diphosphate + Acetyl-CoA (R00235, EC 6.2.1.1). Catalysed by acetyl-CoA synthetase: C5L36_0C05470, C5L36_0C06790.
- Glycerone => Glycerone phosphate. ATP + Glycerone <=> ADP + Glycerone phosphate (R01011, EC 2.7.1.29). Catalysed by triose/dihydroxyacetone kinase / FAD-AMP lyase (cyclizing): C5L36_0A05020.
- Oxaloacetate => Phosphoenolpyruvate. ATP + Oxaloacetate <=> ADP + Phosphoenolpyruvate + CO2 (R00341, EC 4.1.1.49). Catalysed by phosphoenolpyruvate carboxykinase (ATP): C5L36_0A03670.
- O-Acetyl-L-serine + Hydrogen sulfide => L-Cysteine. O-Acetyl-L-serine + Hydrogen sulfide <=> L-Cysteine + Acetate (R00897, EC 2.5.1.47). Catalysed by cysteine synthase: C5L36_0B00970, C5L36_0B00980, C5L36_0B01530; O-acetylhomoserine/O-acetylserine sulfhydrylase: C5L36_0D04820.
- D-Ribose 5-phosphate <=> 5-Phospho-alpha-D-ribose 1-diphosphate. ATP + D-Ribose 5-phosphate <=> AMP + 5-Phospho-alpha-D-ribose 1-diphosphate (R01049, EC 2.7.6.1). Catalysed by ribose-phosphate pyrophosphokinase: C5L36_0A04020, C5L36_0A11150, C5L36_0C08160, C5L36_0D03890.
- Pyruvate => Acetyl-CoA. Pyruvate + CoA + NAD+ <=> Acetyl-CoA + CO2 + NADH + H+ (R00209, EC 1.2.1.104). Catalysed by pyruvate dehydrogenase E1 component subunit alpha: C5L36_0B09180; pyruvate dehydrogenase E1 component subunit beta: C5L36_0B02890; dihydrolipoyl dehydrogenase: C5L36_0A06300; pyruvate dehydrogenase E2 component (dihydrolipoyllysine-residue acetyltransferase): C5L36_0B12580.
- Butanoyl-CoA => Crotonoyl-CoA. Butanoyl-CoA + FAD <=> FADH2 + Crotonoyl-CoA (R01175, EC 1.3.3.6). Catalysed by acyl-CoA oxidase: C5L36_0C05250.
- 2-Oxoglutarate => Succinyl-CoA. 2-Oxoglutarate + CoA + NAD+ <=> Succinyl-CoA + CO2 + NADH + H+ (R08549, EC 1.2.1.105). Catalysed by 2-oxoglutarate dehydrogenase E1 component: C5L36_0C10390; dihydrolipoyl dehydrogenase: C5L36_0A06300; 2-oxoglutarate dehydrogenase E2 component (dihydrolipoamide succinyltransferase): C5L36_0D06400.
- alpha-D-Glucose 6-phosphate <=> beta-D-Fructose 6-phosphate (R02740, EC 5.3.1.9). Catalysed by glucose-6-phosphate isomerase: C5L36_0B12160.
- L-Serine => Ammonia + Pyruvate. L-Serine <=> Pyruvate + Ammonia (R00220, EC 4.3.1.19). Catalysed by threonine dehydratase: C5L36_0A11950, C5L36_0A11960.
- D-Gluconic acid => 6-Phospho-D-gluconate. ATP + D-Gluconic acid <=> ADP + 6-Phospho-D-gluconate (R01737, EC 2.7.1.12). Catalysed by gluconokinase: C5L36_0B09560.
- Formaldehyde => Formate. S-Formylglutathione + H2O <=> Formate + Glutathione (R00527, EC 3.1.2.12). Catalysed by S-formylglutathione hydrolase: C5L36_0C05650.
- Formaldehyde => Formate. S-(Hydroxymethyl)glutathione + NAD+ <=> S-Formylglutathione + NADH + H+ (R06983, EC 1.1.1.284). Catalysed by S-(hydroxymethyl)glutathione dehydrogenase / alcohol dehydrogenase: C5L36_0B03400.

[Modules complete in this genome]
- Serine biosynthesis, glycerate-3P => serine (M00020)
- Citrate cycle, first carbon oxidation, oxaloacetate => 2-oxoglutarate (M00010)
- Citrate cycle, second carbon oxidation, 2-oxoglutarate => oxaloacetate (M00011)
- Glyoxylate cycle (M00012)
- Glycolysis, core module involving three-carbon compounds (M00002)
- Pentose phosphate pathway (Pentose phosphate cycle) (M00004)
- PRPP biosynthesis, ribose-5P => PRPP (M00005)
- Pentose phosphate pathway, oxidative phase, glucose-6P => ribulose-5P (M00006)
- Glycolysis (Embden-Meyerhof pathway), glucose => pyruvate (M00001)
- Pentose phosphate pathway, non-oxidative phase, fructose-6P => ribose-5P (M00007)
- Citrate cycle (TCA cycle, Krebs cycle) (M00009)
- Glycine cleavage system (M00621)
- Pyruvate oxidation, pyruvate => acetyl-CoA (M00307)
